1263756.3 (emmamglass/PATHGENN): Pentose phosphate pathway
Organism: Mycoplasmoides pneumoniae 54089
6 reactions and 5 genes.
The model file names no subsystems; reactions are grouped by the subsystem or pathway that their identifiers have in BiGG, VMH, KEGG or MetaCyc, so a group may be only a fragment of its pathway.
Gene identifiers with a prefix, such as mpb:C985_0076, appear to be sequence matches in KEGG and can belong to other species.

1. 5-phosphoribose pyrophosphorylase (rxn38273_c), EC 2.7.6.1
   ribose-5-phosphate + ATP <=> AMP + H+ + PRPP  (cytosol)
   Genes: mpb:C985_0076

2. 2-Deoxy-D-Ribose-5-Phosphate Acetaldehyde-Lyase (D-Glyceraldehyde-3-Phosphate-Forming) (rxn00784_c), EC 4.1.2.4
   deoxyribose-5-phosphate <=> Acetaldehyde + Glyceraldehyde3-phosphate  (cytosol)
   Genes: mpn:MPN063

3. Transketolase (rxn34273_c), EC 2.2.1.1
   alpha-D-Ribose 5-phosphate + D-Xylulose5-phosphate <=> Sedoheptulose7-phosphate + Glyceraldehyde3-phosphate  (cytosol)
   Genes: mpn:MPN082

4. D-Fructose 6-phosphate:D-glyceraldehyde-3-phosphate glycolaldehyde transferase (rxn27536_c), EC 2.2.1.1
   D-Xylulose5-phosphate + D-Erythrose4-phosphate <=> Glyceraldehyde3-phosphate + 6-O-phosphonato-beta-D-fructofuranose  (cytosol)
   Genes: mpn:MPN082

5. 5-phosphoribose isomerase (rxn38284_c), EC 5.3.1.6
   ribose-5-phosphate <=> D-Ribulose5-phosphate  (cytosol)
   Genes: mpn:MPN595

6. Erythrose-4-Phosphate Epimerase (rxn28146_c), EC 5.1.3.1
   D-Ribulose5-phosphate <=> D-Xylulose5-phosphate  (cytosol)
   Genes: mpj:MPNE_0283